Glycolysis/gluconeogenesis in Streptococcus pneumoniae CDC1873 00
Subsystem of AGORA2 Streptococcus pneumoniae CDC1873 00, a genome-scale metabolic model of Streptococcus pneumoniae CDC1873 00, version 2.01. It holds 30 reactions and 30 genes.

- H2O + Salicin 6-phosphate → 2-(Hydroxymethyl)phenol + D-Glucose 6-phosphate in the cytosol. 6-phospho-beta-glucosidase (EC 3.2.1.86), encoded by SP187300_RS11765 or SP187300_RS04455 or SP187300_RS05785. MetaNetX MNXR68225.
- D-Glucose 6-phosphate ⇌ beta-D-glucose 6-phosphate in the cytosol. alpha-D-Glucose 6-phosphate ketol-isomerase (EC 5.3.1.9), encoded by SP187300_RS12830. MetaNetX MNXR69084.
- beta-D-glucose 6-phosphate ⇌ D-Fructose 6-phosphate in the cytosol. beta-D-Glucose 6-phosphate ketol-isomerase (EC 5.3.1.9), encoded by SP187300_RS12830. MetaNetX MNXR82946.
- ATP + D-Fructose 6-phosphate → ADP + D-Fructose 1,6-bisphosphate + H+ in the cytosol. Phosphofructokinase (EC 2.7.1.11), encoded by 453362.4.390_22.peg. MetaNetX MNXR102507.
- D-Fructose 1,6-bisphosphate ⇌ Dihydroxyacetone phosphate + Glyceraldehyde 3-phosphate in the cytosol. Fructose-Bisphosphate Aldolase (EC 4.1.2.13), encoded by 453362.4.255_5.peg. Rhea 14732; KEGG R01068; MetaNetX MNXR99459.
- Dihydroxyacetone phosphate ⇌ Glyceraldehyde 3-phosphate in the cytosol. Triose-Phosphate Isomerase (EC 5.3.1.1), encoded by 453362.4.976_45.peg or 453362.4.977_45.peg. KEGG R01015; MetaNetX MNXR104918.
- Glyceraldehyde 3-phosphate + H2O + NADP+ → 3-Phospho-D-glycerate + 2 H+ + NADPH in the cytosol. glyceraldehyde-3-phosphate dehydrogenase (NADP+) irreversible, encoded by SP187300_RS07395.
- 3-Phospho-D-glycerate + ATP ⇌ 3-Phospho-D-glyceroyl phosphate + ADP in the cytosol. Phosphoglycerate Kinase (EC 2.7.2.3), encoded by 453362.4.164_30.peg. Rhea 14804; KEGG R01512; MetaNetX MNXR102538.
- Glyceraldehyde 3-phosphate + NAD+ + phosphate ⇌ 3-Phospho-D-glyceroyl phosphate + H+ + NADH in the cytosol. Glyceraldehyde-3-Phosphate Dehydrogenase (EC 1.2.1.12, 1.2.1.59), no gene assigned. Rhea 10303; KEGG R01061; MetaNetX MNXR100040.
- Glyceraldehyde 3-phosphate + NADP+ + phosphate ⇌ 3-Phospho-D-glyceroyl phosphate + H+ + NADPH in the cytosol. D-Glyceraldehyde-3-phosphate:NADP+ oxidoreductase(phosphorylating) (EC 1.2.1.13, 1.2.1.59), encoded by 453362.4.627_12.peg. MetaNetX MNXR50925.
- D-Glycerate 2-phosphate ⇌ 3-Phospho-D-glycerate in the cytosol. Phosphoglycerate Mutase (EC 5.4.2.1, 5.4.2.11, 5.4.2.12), encoded by 453362.4.902_33.peg. Rhea 15904; KEGG R01518; MetaNetX MNXR102547.
- D-Glucose 6-phosphate ⇌ D-Fructose 6-phosphate in the cytosol. Glucose-6-Phosphate Isomerase (EC 5.3.1.9), encoded by 453362.4.1828_27.peg. MetaNetX MNXR102535.
- D-Glucose 1-phosphate ⇌ D-Glucose 6-phosphate in the cytosol. Phosphoglucomutase (EC 5.4.2.2, 5.4.2.5, 5.4.2.8), encoded by SP187300_RS10455. KEGG R08639; MetaNetX MNXR102548.
- H2O + Salicin 6-phosphate → 2-(Hydroxymethyl)phenol + beta-D-glucose 6-phosphate in the cytosol. Salicin 6 phosphate glucohydrolase (EC 3.2.1.86), encoded by SP187300_RS05785 or SP187300_RS04455 or SP187300_RS11765. MetaNetX MNXR54928.
- Arbutin 6-phosphate + H2O → D-Glucose 6-phosphate + Hydroquinone in the cytosol. Arbutin 6-phosphate glucohydrolase (EC 3.2.1.86), encoded by SP187300_RS11765 or SP187300_RS05785 or SP187300_RS04455. MetaNetX MNXR80352.
- Arbutin 6-phosphate + H2O → beta-D-glucose 6-phosphate + Hydroquinone in the cytosol. Arbutin 6-phosphate glucohydrolase (EC 3.2.1.86), encoded by SP187300_RS11765 or SP187300_RS04455 or SP187300_RS05785. MetaNetX MNXR79708.
- Acetate + ATP + CoA → Acetyl-CoA + AMP + Diphosphate in the cytosol. Acetyl Coenzyme A Synthetase (EC 6.2.1.1), no gene assigned. Rhea 23179; KEGG R00235; MetaNetX MNXR95413.
- S-Acetyldihydrolipoamide + CoA ⇌ Acetyl-CoA + dihydrolipoamide in the cytosol. pyruvate dehydrogenase (dihydrolipoamide) reversible (EC 2.3.1.12), encoded by SP187300_RS07495. MetaNetX MNXR55828.
- dihydrolipoamide + NAD+ → H+ + lipoamide + NADH in the cytosol. pyruvate dehydrogenase (dihydrolipoamide dehydrogenase) (EC 1.8.1.4), encoded by SP187300_RS07490 or SP187300_RS08965. MetaNetX MNXR55548.
- Ethanol + NAD+ ⇌ Acetaldehyde + H+ + NADH in the cytosol. alcohol dehydrogenase (ethanol) (EC 1.1.1.1, 1.1.1.71), encoded by SP187300_RS08185 or SP187300_RS11370 or SP187300_RS11700. Rhea 25293; KEGG R00754; MetaNetX MNXR95725.
- 6-Phospho-beta-D-glucosyl-(1,4)-D-glucose + H2O → D-Glucose 6-phosphate + D-glucose in the cytosol. 6-phospho-beta-glucosidase (EC 3.2.1.86), encoded by SP187300_RS11765 or SP187300_RS05785 or SP187300_RS04455. MetaNetX MNXR93692.
- beta D-glucose ⇌ D-glucose in the cytosol. aldose 1-epimerase (glucose), reversible (EC 5.1.3.3), encoded by SP187300_RS09375. MetaNetX MNXR93728.
- ATP + D-glucose → ADP + D-Glucose 6-phosphate + H+ in the cytosol. Hexokinase (D-Glucose:ATP) (EC 2.7.1.1, 2.7.1.2), encoded by SP187300_RS06120. Rhea 17828; KEGG R00299; MetaNetX MNXR100612.
- D-Glycerate 2-phosphate ⇌ H2O + Phosphoenolpyruvate in the cytosol. Enolase (EC 4.2.1.11), encoded by 453362.4.635_3.peg. Rhea 10167; KEGG R00658; MetaNetX MNXR97932.
- ADP + H+ + Phosphoenolpyruvate → ATP + Pyruvate in the cytosol. Pyruvate Kinase (EC 2.7.1.40), encoded by 453362.4.391_36.peg. Rhea 18160; KEGG R00200; MetaNetX MNXR103371.
- L-lactate + NAD+ ⇌ H+ + NADH + Pyruvate in the cytosol. L-Lactate Dehydrogenase (EC 1.1.1.27), encoded by SP187300_RS14745. Rhea 23447; KEGG R00703; MetaNetX MNXR101040.
- ATP + D-Fructose 1-phosphate → ADP + D-Fructose 1,6-bisphosphate + H+ in the cytosol. fructose-1-phosphate kinase (EC 2.7.1.56), encoded by SP187300_RS07605 and SP187300_RS14250. MetaNetX MNXR2301.
- ATP + D-Glucose 1-phosphate + H+ → ADP alpha-D-glucoside(2-) + Diphosphate in the cytosol. glucose-1-phosphate adenylyltransferase (EC 2.7.7.27), encoded by SP187300_RS07405 and SP187300_RS07410. MetaNetX MNXR33815.
- ATP + beta D-glucose → ADP + beta-D-glucose 6-phosphate + H+ in the cytosol. ATPD-glucose 6-phosphotransferase (EC 2.7.1.1), encoded by SP187300_RS06120. MetaNetX MNXR5673.
- ATP + D-Tagatose 6-phosphate → ADP + H+ + D-Tagatose 1,6-biphosphate in the cytosol. Phosphofructokinase (EC 2.7.1.11), encoded by (SP187300_RS14250 and SP187300_RS07605) or SP187300_RS06405. MetaNetX MNXR4173.

Genes: SP187300_RS11765, SP187300_RS04455, SP187300_RS05785, SP187300_RS08185, SP187300_RS11370, SP187300_RS11700, SP187300_RS07395, 453362.4.635_3.peg, 453362.4.255_5.peg, SP187300_RS07605, SP187300_RS14250, SP187300_RS12830, SP187300_RS09375, 453362.4.627_12.peg, SP187300_RS07405, SP187300_RS07410, SP187300_RS06120, SP187300_RS14745, SP187300_RS07495, SP187300_RS07490, SP187300_RS08965, 453362.4.390_22.peg, SP187300_RS06405, 453362.4.1828_27.peg, 453362.4.164_30.peg, 453362.4.902_33.peg, SP187300_RS10455, 453362.4.391_36.peg, 453362.4.976_45.peg, 453362.4.977_45.peg